Chondroitin sulfate degradation in Bacteroides ovatus ATCC 8483
Subsystem of AGORA2 Bacteroides ovatus ATCC 8483, a genome-scale metabolic model of Bacteroides ovatus ATCC 8483, version 2.01. It holds 7 reactions.

1. Chondroitin sulfate lyase ABC, CS_A, periplasmatic
   chondroitin sulfate A (GalNAc4S-GlcA) proteoglycan + 2 H2O → 2 Dimer GalNAc4S-GlcA + Not degradable product CSABCPASE_A/B, Gal4S-Gal-Xyl-L-Ser-protein  (periplasm)

2. chondro-4-sulfatase, periplasmatic
   Dimer GalNAc4S-GlcA + H2O → Dimer GalNAc-GlcA + H+ + sulfate  (periplasm)

3. beta-glucuronidase/ chondroitinase, periplasmatic
   Dimer GalNAc-GlcA + H2O → N-acetyl-D-galactosamine + D-glucuronate  (periplasm)

4. Chondroitin sulfate lyase ABC, CS_B, periplasmatic
   chondroitin sulfate B / dermatan sulfate (IdoA2S-GalNAc4S) proteoglycan + 2 H2O → Dimer GalNAc4S-GlcA + Not degradable product CSABCPASE_A/B, Gal4S-Gal-Xyl-L-Ser-protein + Dimer GalNAc4S-IdoA2S  (periplasm)

5. chondro-4-sulfatase, periplasmatic
   Dimer GalNAc4S-IdoA2S + H2O → Dimer GalNAc-IdoA2S + H+ + sulfate  (periplasm)

6. Chondroitin sulfate lyase ABC, CS_C, periplasmatic
   chondroitin sulfate C (GalNAc6S-GlcA) proteoglycan + 2 H2O → 2 Dimer GalNAc6S-GlcA + Not degradable product CSABCPASE_C, Gal6S-Gal-Xyl-L-Ser-protein  (periplasm)

7. chondro-6-sulfatase, periplasmatic
   Dimer GalNAc6S-GlcA + H2O → Dimer GalNAc-GlcA + H+ + sulfate  (periplasm)